Exchange/demand reaction in Enterococcus faecalis T6
Subsystem of AGORA2 Enterococcus faecalis T6, a genome-scale metabolic model of Enterococcus faecalis T6, version 2.01. It holds 180 reactions and 120 genes.

1. Demand for ATP, Cytosolic (DM_atp_c_)
   ATP + H2O -> ADP + H+ + phosphate  (cytosol)

2. DNA replication (dreplication)
   -> DNA replication  (cytosol)
   Genes: WMM_RS03625 and WMM_RS07120 and WMM_RS15365 and WMM_RS15455 and WMM_RS03605 and WMM_RS11350 and WMM_RS07125 and WMM_RS11195 and WMM_RS10825 and WMM_RS13920 and WMM_RS10885 and (WMM_RS05090 or WMM_RS05570 or WMM_RS03640 or WMM_RS18060 or WMM_RS05030) and (WMM_RS07830 or WMM_RS09875) and WMM_RS03610 and WMM_RS08650 and WMM_RS16685 and unknown genes and WMM_RS10830 and WMM_RS10745 and WMM_RS03630 and WMM_RS11190 and WMM_RS16810

3. Protein biosynthesis (pbiosynthesis)
   -> Protein biosynthesis  (cytosol)
   Genes: WMM_RS04630 and WMM_RS03635 and WMM_RS04430 and WMM_RS04325 and WMM_RS04480 and WMM_RS09080 and WMM_RS04415 and WMM_RS15150 and WMM_RS08055 and WMM_RS07135 and WMM_RS09085 and WMM_RS13555 and (WMM_RS15545 or WMM_RS17150 or WMM_RS15220) and WMM_RS04410 and WMM_RS07140 and WMM_RS17275 and WMM_RS04440 and WMM_RS04395 and WMM_RS03645 and WMM_RS16800 and WMM_RS03865 and WMM_RS07145 and WMM_RS15555 and WMM_RS10375 and WMM_RS07980 and WMM_RS16560 and WMM_RS08280 and (WMM_RS14985 or WMM_RS13340) and WMM_RS04405 and WMM_RS12655 and WMM_RS09355 and WMM_RS04390 and WMM_RS04655 and WMM_RS14020 and WMM_RS08670 and WMM_RS04485 and WMM_RS15160 and WMM_RS17270 and WMM_RS07985 and WMM_RS04375 and WMM_RS03855 and (WMM_RS06670 or WMM_RS11780) and WMM_RS04365 and WMM_RS04400 and WMM_RS03600 and WMM_RS16765 and WMM_RS04495 and (WMM_RS04090 or WMM_RS03390) and WMM_RS04435 and (WMM_RS17145 or WMM_RS04425) and WMM_RS04455 and WMM_RS04475 and WMM_RS12340 and WMM_RS04370 and WMM_RS11570 and WMM_RS16535 and WMM_RS13775 and WMM_RS04445 and WMM_RS04330 and WMM_RS15155 and WMM_RS08450 and WMM_RS13730 and WMM_RS04450 and WMM_RS04360 and WMM_RS04385 and WMM_RS12660 and WMM_RS13700 and WMM_RS04355 and WMM_RS13905 and WMM_RS04420 and WMM_RS08270 and unknown gene and WMM_RS07505 and WMM_RS15940 and WMM_RS04380 and WMM_RS13735 and WMM_RS03655

4. RNA transcription (rtranscription)
   -> RNA transcription  (cytosol)
   Genes: WMM_RS10920 and WMM_RS04490 and WMM_RS17300 and (WMM_RS17250 or WMM_RS10750) and WMM_RS09460 and WMM_RS17305 and WMM_RS16690 and WMM_RS09825 and unknown genes and WMM_RS12345 and WMM_RS03595 and WMM_RS09465

Boundary reactions, cytosol, leaves the system: 2-(Hydroxymethyl)phenol; 4-Hydroxy-benzyl alcohol; 5-deoxyribose; 5-Methylthio-D-ribose; glycolaldehyde; Hydroquinone; Sodium; teichuronic acid (GlcA + GalNac, 45 repeating unit).

Boundary reactions, cytosol, both ways: 4,5-dihydroxy-2,3-pentanedione; Produced biomass; Peptidoglycan polymer (n-1 subunits).

Boundary reactions, extracellular space, both ways: 1,5-Diaminopentane; 2-Oxobutanoate; L-dopa; 4-Aminobenzoate; 4-Amino-5-hydroxymethyl-2-methylpyrimidine; 5-Fluorouracil; 5-Methyltetrahydrofolate; 7-Aminoclonazepam; Acetate; Acetaldehyde; N-acetyl-D-glucosamine; (R)-Acetoin; Adenine; Adenosine; Adenosylcobalamin; L-alanine; L-alanyl-L-aspartate; L-alanyl-L-glutamine; L-alanyl-L-glutamate; L-alanylglycine; L-alanyl-L-histidine; L-alanyl-L-leucine; L-alanyl-L-threonine; Allantoin; 7-Amino Nitrozepam; L-arabinose; Arbutin; L-arginine; Arsenobetaine; L-asparagine; L-aspartate; (R)-3-hydroxybutyrate; Biotin; calcium(2+); Cob(I)alamin; Cob(II)alamin; Cadmium; cellobiose; L-cysteinylglycine; Chloramphenicol; Choline; Choline sulfate; Citrate; Chloride; Carbon dioxide; Co2+; L-Carnitine; cytosine; crotonobetaine; Cu2+; L-cysteine; Clonazepam; Gemcitabine; 2,2-Difluorodeoxyuridine; Dopamine; 2-deoxy-D-ribose; Ethanolamine; Ethanol; 5-Fluorocytosine; Fe2+; Fe3+; Ferrichrome; Folate; Formate; D-Fructose; D-Galactose; galactitol; D-Glucosamine; gamma-butyrobetaine; D-glucose; D-gluconate; L-glutamine; L-glutamate; Glycine; Glycyl-L-asparagine; Glycyl-L-aspartate; glycine betaine; Glycerol; Gly-Cys; Glycyl-L-glutamine; Glycyl-L-glutamate; Glycylleucine; Glycyl-L-methionine; Glycylphenylalanine; Glycylproline; Glycyl-L-tyrosine; Guanine; proton; Water; Hydrogen sulfide; Hg2+; L-histidine; Hypoxanthine; L-isoleucine; potassium; Kestose (2 fru, 1 glc inulin-type fructo-oligosaccharide); Kestopentaose (4 fru, 1 glc inulin-type fructo-oligosaccharide); Kestotetraose (3 fru, 1 glc inulin-type fructo-oligosaccharide); L-lactate; Lactose; L-leucine; L-lysine; L-malate; Maltose; Maltohexaose; maltotriose; D-Mannose; D-Methionine; L-methionine; L-methionyl-L-alanine; L-methionine-R-sulfoxide; L-Methionine Sulfoxide; magnesium; Mn2+; D-Mannitol; Menaquinone 7; Menaquinone 8; Sodium; Nicotinate; Nitrosochloramphenicol; Ammonium; NMN; Nitrite; Nitrate; Nitrazepam, Benzalin, Neozepam; O2; Ornithine; Lead; L-phenylalanine; Protoheme; hydrogenphosphate; (R)-Pantothenate; Diphosphate; L-proline; Putrescine; Pyridoxamine; Pyridoxal; Pyridoxine; Pyruvate; Ubiquinone-8; R406; R788 (Fostamatinib); D-ribose; Riboflavin; Salicin; D-glucitol; L-serine; sulfate; Spermidine; Succinate.

Boundary reactions, extracellular space, both ways: Sucrose; 5,6,7,8-Tetrahydrofolate; Thiamin; L-threonine; trimethylamine; Trimethylamine N-oxide; Trehalose; L-tryptophan; Tyramine; L-tyrosine; uracil; Urea; L-valine; Xanthine; Zinc.

Genes: WMM_RS03625, WMM_RS07120, WMM_RS15365, WMM_RS15455, WMM_RS03605, WMM_RS11350, WMM_RS07125, WMM_RS11195, WMM_RS10825, WMM_RS13920, WMM_RS10885, WMM_RS05090, WMM_RS05570, WMM_RS03640, WMM_RS18060, WMM_RS05030, WMM_RS07830, WMM_RS09875, WMM_RS03610, WMM_RS08650, WMM_RS16685, WMM_RS10830, WMM_RS10745, WMM_RS03630, WMM_RS11190, WMM_RS16810, WMM_RS04630, WMM_RS03635, WMM_RS04430, WMM_RS04325, WMM_RS04480, WMM_RS09080, WMM_RS04415, WMM_RS15150, WMM_RS08055, WMM_RS07135, WMM_RS09085, WMM_RS13555, WMM_RS15545, WMM_RS17150, WMM_RS15220, WMM_RS04410, WMM_RS07140, WMM_RS17275, WMM_RS04440, WMM_RS04395, WMM_RS03645, WMM_RS16800, WMM_RS03865, WMM_RS07145, WMM_RS15555, WMM_RS10375, WMM_RS07980, WMM_RS16560, WMM_RS08280, WMM_RS14985, WMM_RS13340, WMM_RS04405, WMM_RS12655, WMM_RS09355, WMM_RS04390, WMM_RS04655, WMM_RS14020, WMM_RS08670, WMM_RS04485, WMM_RS15160, WMM_RS17270, WMM_RS07985, WMM_RS04375, WMM_RS03855, WMM_RS06670, WMM_RS11780, WMM_RS04365, WMM_RS04400, WMM_RS03600, WMM_RS16765, WMM_RS04495, WMM_RS04090, WMM_RS03390, WMM_RS04435, WMM_RS17145, WMM_RS04425, WMM_RS04455, WMM_RS04475, WMM_RS12340, WMM_RS04370, WMM_RS11570, WMM_RS16535, WMM_RS13775, WMM_RS04445, WMM_RS04330, WMM_RS15155, WMM_RS08450, WMM_RS13730, WMM_RS04450, WMM_RS04360, WMM_RS04385, WMM_RS12660, WMM_RS13700, WMM_RS04355, WMM_RS13905, WMM_RS04420, WMM_RS08270, WMM_RS07505, WMM_RS15940, WMM_RS04380, WMM_RS13735, WMM_RS03655, WMM_RS10920, WMM_RS04490, WMM_RS17300, WMM_RS17250, WMM_RS10750, WMM_RS09460, WMM_RS17305, WMM_RS16690, WMM_RS09825, WMM_RS12345, WMM_RS03595, WMM_RS09465